Pathway: alpha-Linolenic acid metabolism - Carnobacterium sp. PL17GRE32
KEGG pathway carn00592
Organism: Carnobacterium sp. PL17GRE32 (Prokaryotes > Bacteria > Bacilli > Carnobacterium)
Projected from a reference pathway through KEGG orthologs, so not all of it need apply to this organism.
Class: Metabolism > Lipid metabolism

## Reactions
* 3-Oxo-OPC8-CoA => OPC6-CoA. OPC6-CoA + Acetyl-CoA <=> CoA + 3-Oxo-OPC8-CoA (R07891, EC 2.3.1.16). Catalysed by acetyl-CoA acyltransferase: FPV25_02850.
* 3-Oxo-OPC6-CoA => OPC4-CoA. OPC4-CoA + Acetyl-CoA <=> CoA + 3-Oxo-OPC6-CoA (R07895, EC 2.3.1.16). Catalysed by acetyl-CoA acyltransferase: FPV25_02850.
* 3-Oxo-OPC4-CoA => (+)-7-Isojasmonic acid CoA. (+)-7-Isojasmonic acid CoA + Acetyl-CoA <=> CoA + 3-Oxo-OPC4-CoA (R07899, EC 2.3.1.16). Catalysed by acetyl-CoA acyltransferase: FPV25_02850.
